One subsystem of MAGs_co_1157 (ParkinsonLab/ChickenGIT_modeling), a genome-scale metabolic model of an organism or community that the file does not name: 3 reactions and 2 genes.

1. Formate:tetrahydrofolate ligase (ADP-forming), EC 6.3.4.3
   ATP + Formate + Tetrahydrofolate -> Phosphate + ADP + 10-Formyltetrahydrofolate  (cytosol)
   Genes: MAGs_co_1157_fna9_62780_61122

2. 5,10-Methylenetetrahydrofolate:glycine hydroxymethyltransferase, EC 2.1.2.1
   H2O + Glycine + 5-10-Methylenetetrahydrofolate <-> L-Serine + Tetrahydrofolate  (cytosol)
   Genes: MAGs_co_1157_fna1_55969_54728

3. 5,10-methylenetetrahydromethanopterin:glycine hydroxymethyltransferase, EC 2.1.2.1
   L-Serine + H4MPT -> H2O + Glycine + 5,10-Methylenetetrahydromethanopterin  (cytosol)
   Genes: MAGs_co_1157_fna1_55969_54728 Closed in the default model.

Genes: MAGs_co_1157_fna9_62780_61122, MAGs_co_1157_fna1_55969_54728

Subsystem: folate polyglutamylation